Pathway: Metabolic pathways - Papio anubis (olive baboon) (part 11 of 15)
KEGG pathway panu01100
Organism: Papio anubis (olive baboon) (Eukaryotes > Animals > Mammals > Primates)
Genes are placed on KEGG's reference pathway by orthology. The organism may not use every step.

Further reactions:
* Androstenediol <=> Dehydroepiandrosterone. Androstenediol + NADP+ <=> Dehydroepiandrosterone + NADPH + H+ (R03407, EC 1.1.1.51). Catalysed by aldo-keto reductase family 1 member C3: 100997485, 101022585, 101024707.
* Estradiol-17beta <=> Estriol. Estradiol-17beta + H+ + Oxygen + NADPH <=> Estriol + NADP+ + H2O (R03089, EC 1.14.14.1). Catalysed by cytochrome P450 family 1 subfamily A1: CYP1A1.
* Estriol <=> 16alpha-Hydroxyestrone. Estriol + NAD+ <=> 16alpha-Hydroxyestrone + NADH + H+ (R04681, EC 1.1.1.62). Catalysed by 17beta-estradiol 17-dehydrogenase: HSD17B1; 17beta-estradiol 17-dehydrogenase / very-long-chain 3-oxoacyl-CoA reductase: HSD17B12; 17beta-estradiol 17-dehydrogenase / 3alpha(17beta)-hydroxysteroid dehydrogenase (NAD+): HSD17B2; 17beta-estradiol 17-dehydrogenase / 3alpha(17beta)-hydroxysteroid dehydrogenase (NAD+) / 3-oxoacyl-[acyl-carrier protein] reductase alpha subunit: HSD17B8; 17beta-estradiol 17-dehydrogenase / 3beta-hydroxysteroid 3-dehydrogenase: HSD17B7.
* Estriol <=> 16alpha-Hydroxyestrone. Estriol + NADP+ <=> 16alpha-Hydroxyestrone + NADPH + H+ (R04682, EC 1.1.1.62). Catalysed by 17beta-estradiol 17-dehydrogenase: HSD17B1; 17beta-estradiol 17-dehydrogenase / very-long-chain 3-oxoacyl-CoA reductase: HSD17B12; 17beta-estradiol 17-dehydrogenase / 3alpha(17beta)-hydroxysteroid dehydrogenase (NAD+): HSD17B2; 17beta-estradiol 17-dehydrogenase / 3alpha(17beta)-hydroxysteroid dehydrogenase (NAD+) / 3-oxoacyl-[acyl-carrier protein] reductase alpha subunit: HSD17B8; 17beta-estradiol 17-dehydrogenase / 3beta-hydroxysteroid 3-dehydrogenase: HSD17B7.
* Estrone <=> Estradiol-17beta. Estradiol-17beta + NADP+ <=> Estrone + NADPH + H+ (R02353, EC 1.1.1.51, 1.1.1.62). Catalysed by 17beta-estradiol 17-dehydrogenase: HSD17B1; aldo-keto reductase family 1 member C3: 100997485, 101022585, 101024707; 17beta-estradiol 17-dehydrogenase / very-long-chain 3-oxoacyl-CoA reductase: HSD17B12; 17beta-estradiol 17-dehydrogenase / 3alpha(17beta)-hydroxysteroid dehydrogenase (NAD+): HSD17B2; 17beta-estradiol 17-dehydrogenase / 3alpha(17beta)-hydroxysteroid dehydrogenase (NAD+) / 3-oxoacyl-[acyl-carrier protein] reductase alpha subunit: HSD17B8; 17beta-estradiol 17-dehydrogenase / 3beta-hydroxysteroid 3-dehydrogenase: HSD17B7.
* Estrone <=> 16alpha-Hydroxyestrone. Estrone + H+ + Oxygen + NADPH <=> 16alpha-Hydroxyestrone + NADP+ + H2O (R02356, EC 1.14.14.1, 1.14.14.-). Catalysed by cytochrome P450 family 3 subfamily A4: CYP3A4; cytochrome P450 family 3 subfamily A5: CYP3A5.
* Thymine <=> Thymidine. Thymidine + Orthophosphate <=> Thymine + 2-Deoxy-D-ribose 1-phosphate (R01570, EC 2.4.2.4). Catalysed by thymidine phosphorylase: 101005875.
* Thymidine <=> dTMP. ATP + Thymidine <=> ADP + dTMP (R01567, EC 2.7.1.21). Catalysed by thymidine kinase: TK1 (101004767), TK2 (101025155).
* dTMP <=> dTDP. dTDP + H2O <=> dTMP + Orthophosphate (R02092, EC 3.6.1.5). Catalysed by apyrase: ENTPD8, ENTPD1, ENTPD3.
* dTDP <=> dTTP. dTTP + H2O <=> dTDP + Orthophosphate (R02095, EC 3.6.1.5). Catalysed by apyrase: ENTPD8, ENTPD1, ENTPD3.
* dTTP <=> dTMP. dTTP + H2O <=> dTMP + Diphosphate (R11323, EC 3.6.1.9, 3.6.1.-). Catalysed by ectonucleotide pyrophosphatase/phosphodiesterase family member 1/3: ENPP1, ENPP3; putative bifunctional nucleoside triphosphate pyrophosphatase / methyltransferase: 101024698.
* Thymidine <=> dTMP. dTMP + H2O <=> Thymidine + Orthophosphate (R01569, EC 3.1.3.5, 3.1.3.89). Catalysed by 5'-nucleotidase: NT5DC4, NT5C2, NT5C1A, NT5M, NT5C1B, NT5C, 116272878; 5'-deoxynucleotidase: HDDC2; 5'-nucleotidase: NT5E.
* iGb3-Cer + UDP-N-acetyl-D-galactosamine <=> iGb4-Cer. UDP-N-acetyl-D-galactosamine + iGb3-Cer <=> UDP + iGb4-Cer (R11321, EC 2.4.1.79). Catalysed by galactosylgalactosylglucosylceramide beta-D-acetylgalactosaminyltransferase: B3GALNT1.
* iGb4-Cer + UDP-N-acetyl-D-galactosamine <=> (Gal)2 (GalNAc)2 (Glc)1 (Cer)1. UDP-N-acetyl-D-galactosamine + iGb4-Cer <=> UDP + G02977 (R11322, EC 2.4.1.88). Catalysed by globoside alpha-N-acetylgalactosaminyltransferase: GBGT1 (103881072).
* Thomsen-Friedenreich antigen <=> Sialyl T antigen. CMP-N-acetylneuraminate + Thomsen-Friedenreich antigen <=> CMP + Sialyl T antigen (R05913, EC 2.4.3.4). Catalysed by beta-galactoside alpha-2,3-sialyltransferase (sialyltransferase 4A): ST3GAL1 (101016088); beta-galactoside alpha-2,3-sialyltransferase (sialyltransferase 4B): ST3GAL2 (101006642).
* Sialyl T antigen <=> (Gal)1 (GalNAc)1 (Neu5Ac)2 (Ser/Thr)1. CMP-N-acetylneuraminate + Sialyl T antigen <=> CMP + G00027 (R05914, EC 2.4.3.3, 2.4.3.7). Catalysed by N-acetylgalactosaminide alpha-2,6-sialyltransferase (sialyltransferase 7C): ST6GALNAC3 (101007845); N-acetylgalactosaminide alpha-2,6-sialyltransferase (sialyltransferase 7D): ST6GALNAC4 (101003942); alpha-N-acetylgalactosaminide alpha-2,6-sialyltransferase (sialyltransferase 7A): ST6GALNAC1 (100998137); alpha-N-acetylgalactosaminide alpha-2,6-sialyltransferase (sialyltransferase 7B): ST6GALNAC2 (101023130).
* (GalNAc)1 (GlcNAc)1 (Ser/Thr)1 <=> (Gal)1 (GalNAc)1 (GlcNAc)1 (Ser/Thr)1. UDP-D-galactose + G00031 <=> UDP + G00032 (R07628, EC 2.4.1.-). Catalysed by beta-1,4-galactosyltransferase 5: B4GALT5.
* Biotin <=> Biotinyl-5'-AMP. ATP + Biotin <=> Diphosphate + Biotinyl-5'-AMP (R01074, EC 6.3.4.10, 6.3.4.11, 6.3.4.15, 6.3.4.9). Catalysed by biotin---protein ligase: HLCS (101013764).
* Biotinyl-5'-AMP <=> Holo-[carboxylase]. Biotinyl-5'-AMP + Apo-[carboxylase] <=> AMP + Holo-[carboxylase] (R05145, EC 6.3.4.10, 6.3.4.11, 6.3.4.15, 6.3.4.9). Catalysed by biotin---protein ligase: HLCS.
* HCO3- <=> CO2. HCO3- + H+ <=> CO2 + H2O (R10092, EC 4.2.1.1). Catalysed by carbonic anhydrase: CA7 (101001426), CA5A (101002113), CA5B (101003738), CA8 (101009884), CA14 (101013514), CA12 (101015591), CA9 (101020062), CA13 (101025046), CA1 (101025399), CA3 (101026224), CA6 (101026714); carbonic anhydrase 2: CA2 (101026583); carbonic anhydrase 4: CA4 (101004875).
* Starch <=> alpha-D-Glucose. Starch + H2O <=> D-Glucose + Starch (R01790, EC 3.2.1.3). Catalysed by maltase-glucoamylase: MGAM, MGAM2.
* Starch <=> Dextrin. Starch <=> Dextrin + Maltose (R02112, EC 3.2.1.1). Catalysed by alpha-amylase: 101017419, 101018739, 116268615.
* Maltodextrin <=> Maltose. Maltodextrin + H2O <=> Maltose (R11262, EC 3.2.1.1). Catalysed by alpha-amylase: 101017419, 101018739, 116268615.
* Maltose <=> D-Glucose. Maltose + H2O <=> 2 D-Glucose (R00028, EC 3.2.1.20). Catalysed by maltase-glucoamylase: MGAM, MGAM2; lysosomal alpha-glucosidase: GAA; neutral alpha-glucosidase C: GANC.
* S-Adenosyl-L-homocysteine <=> S-Adenosyl-L-methionine. S-Adenosyl-L-methionine + Glycine <=> S-Adenosyl-L-homocysteine + Sarcosine (R00367, EC 2.1.1.20). Catalysed by glycine N-methyltransferase: GNMT (101008718).
* 6-Pyruvoyltetrahydropterin <=> 6-Lactoyl-5,6,7,8-tetrahydropterin. 6-Lactoyl-5,6,7,8-tetrahydropterin + NADP+ <=> 6-Pyruvoyltetrahydropterin + NADPH + H+ (R04285, EC 1.1.1.184, 1.1.1.21). Catalysed by aldehyde reductase: AKR1B1, AKR1B10; carbonyl reductase 1: CBR1 (101016017).
* 6-Lactoyl-5,6,7,8-tetrahydropterin <=> Tetrahydrobiopterin. Tetrahydrobiopterin + NADP+ <=> 6-Lactoyl-5,6,7,8-tetrahydropterin + NADPH + H+ (R01813, EC 1.1.1.153). Catalysed by sepiapterin reductase: SPR.
* Tetrahydrobiopterin <=> Dihydrobiopterin. Dihydrobiopterin + NADH + H+ <=> Tetrahydrobiopterin + NAD+ (R01793, EC 1.5.1.34). Catalysed by dihydropteridine reductase: QDPR (101026185).
* 7,8-Dihydrobiopterin <=> Sepiapterin. 7,8-Dihydrobiopterin + NADP+ <=> Sepiapterin + NADPH + H+ (R02975, EC 1.1.1.153, 1.1.1.184). Catalysed by sepiapterin reductase: SPR; carbonyl reductase 1: CBR1.
* Tetrahydrobiopterin <=> Dihydrobiopterin. Dihydrobiopterin + NADPH + H+ <=> Tetrahydrobiopterin + NADP+ (R01794, EC 1.5.1.34). Catalysed by dihydropteridine reductase: QDPR.
* Tetrahydrobiopterin <=> 4a-Hydroxytetrahydrobiopterin. L-Phenylalanine + Tetrahydrobiopterin + Oxygen <=> L-Tyrosine + 4a-Hydroxytetrahydrobiopterin (R07211, EC 1.14.16.1). Catalysed by phenylalanine-4-hydroxylase: PAH.
* 4a-Hydroxytetrahydrobiopterin <=> Dihydrobiopterin. 4a-Hydroxytetrahydrobiopterin <=> Dihydrobiopterin + H2O (R04734, EC 4.2.1.96). Catalysed by 4a-hydroxytetrahydrobiopterin dehydratase: PCBD2 (100998279), PCBD1 (101012992).
* Tetrahydrobiopterin <=> 4a-Hydroxytetrahydrobiopterin. L-Tyrosine + Tetrahydrobiopterin + Oxygen <=> 3,4-Dihydroxy-L-phenylalanine + 4a-Hydroxytetrahydrobiopterin (R07212, EC 1.14.16.2). Catalysed by tyrosine 3-monooxygenase: TH.
* Tetrahydrobiopterin <=> 4a-Hydroxytetrahydrobiopterin. L-Tryptophan + Tetrahydrobiopterin + Oxygen <=> 5-Hydroxy-L-tryptophan + 4a-Hydroxytetrahydrobiopterin (R07213, EC 1.14.16.4). Catalysed by tryptophan 5-monooxygenase: TPH2, TPH1.
* Tetrahydrobiopterin <=> 6-(1'-Hydroxy-2'-oxopropyl)-tetrahydropterin. Tetrahydrobiopterin + NADP+ <=> 6-(1'-Hydroxy-2'-oxopropyl)-tetrahydropterin + NADPH + H+ (R11764, EC 1.1.1.21). Catalysed by aldehyde reductase: AKR1B1, AKR1B10.
* 6-(1'-Hydroxy-2'-oxopropyl)-tetrahydropterin <=> 6-Pyruvoyltetrahydropterin. 6-(1'-Hydroxy-2'-oxopropyl)-tetrahydropterin + NADP+ <=> 6-Pyruvoyltetrahydropterin + NADPH + H+ (R11763, EC 1.1.1.153, 1.1.1.213). Catalysed by sepiapterin reductase: SPR; aldo-keto reductase family 1 member C3: 100997485, 101022585, 101024707.
* Tetrahydrobiopterin <=> 7,8-Dihydrobiopterin. Tetrahydrobiopterin + NADP+ <=> 7,8-Dihydrobiopterin + NADPH + H+ (R11765, EC 1.5.1.3). Catalysed by dihydrofolate reductase: DHFR, DHFR2, 101021316, 116274445.
* Naringenin <=> Naringenin 7-O-beta-D-glucoside. Naringenin 7-O-beta-D-glucoside + H2O <=> Naringenin + beta-D-Glucose (R13081, EC 3.2.1.21). Catalysed by beta-glucosidase: 101006170.
* N-Acetylneuraminate <=> N-Acetyl-D-mannosamine. N-Acetylneuraminate <=> N-Acetyl-D-mannosamine + Pyruvate (R01811, EC 4.1.3.3). Catalysed by N-acetylneuraminate lyase: NPL (101011948).
* Tyramine <=> 4-Hydroxyphenylacetaldehyde. Tyramine + H2O + Oxygen <=> 4-Hydroxyphenylacetaldehyde + Ammonia + Hydrogen peroxide (R02382, EC 1.4.3.21, 1.4.3.4). Catalysed by monoamine oxidase: 100998752, MAOB; primary-amine oxidase: AOC2, 101019829, 101020181.
* Very-long-chain acyl-CoA <=> Very-long-chain trans-2,3-dehydroacyl-CoA. Very-long-chain acyl-CoA + NADP+ <=> Very-long-chain trans-2,3-dehydroacyl-CoA + NADPH + H+ (R10828, EC 1.3.1.93). Catalysed by very-long-chain enoyl-CoA reductase: TECR (101026540).
* 1,3-Diaminopropane <=> 3-Aminopropanal. 1,3-Diaminopropane + Oxygen + H2O <=> 3-Aminopropanal + Ammonia + Hydrogen peroxide (R03139, EC 1.4.3.21). Catalysed by primary-amine oxidase: AOC2, 101019829, 101020181.
* (S)-4-Hydroxymandelonitrile <=> Dhurrin. Dhurrin + H2O <=> (S)-4-Hydroxymandelonitrile + beta-D-Glucose (R10035, EC 3.2.1.21). Catalysed by beta-glucosidase: 101006170.
* Sphinganine <=> Sphinganine 1-phosphate. ATP + Sphinganine <=> ADP + Sphinganine 1-phosphate (R02976, EC 2.7.1.91). Catalysed by sphingosine kinase: SPHK2, SPHK1.
* Sphinganine 1-phosphate <=> Ethanolamine phosphate. Sphinganine 1-phosphate <=> Ethanolamine phosphate + Hexadecanal (R02464, EC 4.1.2.27). Catalysed by sphinganine-1-phosphate aldolase: SGPL1.
* Ethanolamine phosphate <=> Acetaldehyde. Ethanolamine phosphate + H2O <=> Acetaldehyde + Ammonia + Orthophosphate (R00748, EC 4.2.3.2). Catalysed by ethanolamine-phosphate phospho-lyase: ETNPPL (101021605).
* Sphinganine <=> Dihydroceramide. Dihydroceramide + H2O <=> Fatty acid + Sphinganine (R06518, EC 3.5.1.23). Catalysed by dihydroceramidase: ACER3 (101012210); acid ceramidase: ASAH1; neutral ceramidase: ASAH2.
* Sphinganine <=> Sphinganine 1-phosphate. Sphinganine 1-phosphate + H2O <=> Sphinganine + Orthophosphate (R06520, EC 3.1.3.4). Catalysed by phospholipid phosphatase: PLPP3, 101025279, 116274895, 116274897; sphingosine-1-phosphate phosphatase 1: SGPP1 (101009539); sphingosine-1-phosphate phosphotase 2: SGPP2 (101016966).
* Phytosphingosine <=> Phytoceramide. Phytoceramide + H2O <=> Fatty acid + Phytosphingosine (R06528, EC 3.5.1.23). Catalysed by acid ceramidase: ASAH1; neutral ceramidase: ASAH2.
* N-Acylsphingosine <=> Ceramide 1-phosphate. ATP + N-Acylsphingosine <=> ADP + Ceramide 1-phosphate (R01495, EC 2.7.1.138). Catalysed by ceramide kinase: CERK (101017998).
* N-Acylsphingosine <=> Sphingosine. Acyl-CoA + Sphingosine <=> CoA + N-Acylsphingosine (R01496, EC 2.3.1.291, 2.3.1.297, 2.3.1.298, 2.3.1.299). Catalysed by sphingoid base N-stearoyltransferase: CERS1; sphingoid base N-palmitoyltransferase: CERS5, CERS6; very-long-chain ceramide synthase: CERS4, CERS2; very-long-chain ceramide synthase / ultra-long-chain ceramide synthase: CERS3.
* Sphingosine <=> Psychosine. UDP-alpha-D-galactose + Sphingosine <=> UDP + Psychosine (R01928, EC 2.4.1.47). Catalysed by ceramide galactosyltransferase: UGT8.
* Sphingosine <=> Sphingosine 1-phosphate. Sphingosine 1-phosphate + H2O <=> Sphingosine + Orthophosphate (R06521, EC 3.1.3.4). Catalysed by phospholipid phosphatase: PLPP3, 101025279, 116274895, 116274897; sphingosine-1-phosphate phosphatase 1: SGPP1; sphingosine-1-phosphate phosphotase 2: SGPP2.
* Sphingosine <=> Psychosine. Psychosine + H2O <=> D-Galactose + Sphingosine (R13179, EC 3.2.1.46). Catalysed by galactosylceramidase: GALC (100997466).
* N-Acylsphingosine <=> Glucosylceramide. Glucosylceramide + H2O <=> D-Glucose + N-Acylsphingosine (R01498, EC 3.2.1.45). Catalysed by glucosylceramidase: GBA1 (101010529); non-lysosomal glucosylceramidase: GBA2 (101019122).
* N-Acylsphingosine <=> Sphingomyelin. Sphingomyelin + H2O <=> N-Acylsphingosine + Choline phosphate (R02541, EC 3.1.4.12). Catalysed by sphingomyelin phosphodiesterase: SMPD1 (101012074); sphingomyelin phosphodiesterase 2: SMPD2 (101018438); sphingomyelin phosphodiesterase 3: SMPD3 (101002816); sphingomyelin phosphodiesterase 4: SMPD4 (103888232); ectonucleotide pyrophosphatase/phosphodiesterase family member 7: ENPP7 (101015335).
* N-Acylsphingosine <=> Galactosylceramide. Galactosylceramide + H2O <=> D-Galactose + N-Acylsphingosine (R03617, EC 3.2.1.46). Catalysed by galactosylceramidase: GALC.
* Galactosylceramide <=> GM4. Galactosylceramide + N-Acetylneuraminate <=> GM4 + H2O (R04018, EC 3.2.1.18). Catalysed by sialidase-2/3/4: NEU2 (101004956), NEU4 (101024970), NEU3 (101026271), 116272648.
* Galactosylceramide <=> Sulfatide. Sulfatide + H2O <=> Galactosylceramide + Sulfate (R04856, EC 3.1.6.8). Catalysed by arylsulfatase A: ARSA (101010267).
* N-Acylsphingosine <=> Ceramide 1-phosphate. Ceramide 1-phosphate + H2O <=> N-Acylsphingosine + Orthophosphate (R06522, EC 3.1.3.4). Catalysed by phospholipid phosphatase: PLPP3, 101025279, 116274895, 116274897; sphingosine-1-phosphate phosphatase 1: SGPP1; sphingosine-1-phosphate phosphotase 2: SGPP2.
* N-Acylsphingosine <=> Sphingomyelin. N-Acylsphingosine + Phosphatidylcholine <=> Sphingomyelin + 1,2-Diacyl-sn-glycerol (R08969, EC 2.7.8.27). Catalysed by sphingomyelin synthase / ceramide phosphoethanolamine synthase / phosphatidylethanolamine phospholipase C: SGMS1 (101011331), SGMS2 (101015814).
* S-(Hydroxymethyl)glutathione <=> S-Formylglutathione. S-(Hydroxymethyl)glutathione + NAD+ <=> S-Formylglutathione + NADH + H+ (R06983, EC 1.1.1.284). Catalysed by S-(hydroxymethyl)glutathione dehydrogenase / alcohol dehydrogenase: ADH5.
* S-Formylglutathione <=> Formate. S-Formylglutathione + H2O <=> Formate + Glutathione (R00527, EC 3.1.2.12). Catalysed by S-formylglutathione hydrolase: ESD (101012235).
* (GlcNAc)2 (Man)5 (Asn)1 <=> (GlcNAc)3 (Man)5 (Asn)1. UDP-N-acetyl-D-glucosamine + G00012 <=> UDP + G00013 (R05983, EC 2.4.1.101). Catalysed by alpha-1,3-mannosyl-glycoprotein beta-1,2-N-acetylglucosaminyltransferase: MGAT1 (103885650).
* (GalNAc)2 (GlcA)1 (S)2 <=> DWA-2. G12336 + H2O <=> DWA-2 + N-Acetylgalactosamine 4-sulfate (R07825, EC 3.2.1.35). Catalysed by hyaluronoglucosaminidase: 101001973, 101002668, 101003017, HYAL2, HYAL1, HYAL3, 116274477, 116274478, 116274479, 116274482, 116274483, 116274484.
* Molybdoenzyme molybdenum cofactor <=> Thio-molybdenum cofactor. Molybdoenzyme molybdenum cofactor + L-Cysteine + Reduced acceptor + H+ <=> Thio-molybdenum cofactor + L-Alanine + H2O + Acceptor (R11583, EC 2.8.1.9). Catalysed by molybdenum cofactor sulfurtransferase: MOCOS (101013787).
* Dopamine <=> 3,4-Dihydroxyphenylacetaldehyde. Dopamine + H2O + Oxygen <=> 3,4-Dihydroxyphenylacetaldehyde + Ammonia + Hydrogen peroxide (R04300, EC 1.4.3.21, 1.4.3.4). Catalysed by monoamine oxidase: 100998752, MAOB; primary-amine oxidase: AOC2, 101019829, 101020181.
* Dopamine <=> 3-Methoxytyramine. S-Adenosyl-L-methionine + Dopamine <=> S-Adenosyl-L-homocysteine + 3-Methoxytyramine (R04301, EC 2.1.1.6). Catalysed by catechol O-methyltransferase: LRTOMT (100191009), COMT (101022593).
* 3-Methoxytyramine <=> 3-Methoxy-4-hydroxyphenylacetaldehyde. 3-Methoxytyramine + H2O + Oxygen <=> 3-Methoxy-4-hydroxyphenylacetaldehyde + Hydrogen peroxide + Ammonia (R04890, EC 1.4.3.4). Catalysed by monoamine oxidase: 100998752, MAOB.
* 3-Methoxy-4-hydroxyphenylacetaldehyde <=> Homovanillate. 3-Methoxy-4-hydroxyphenylacetaldehyde + NAD+ + H2O <=> Homovanillate + NADH + H+ (R04888, EC 1.2.1.5). Catalysed by aldehyde dehydrogenase (NAD(P)+): ALDH3A1, ALDH3B1, 101005556.
* Homovanillate <=> 3,4-Dihydroxyphenylacetate. S-Adenosyl-L-methionine + 3,4-Dihydroxyphenylacetate <=> S-Adenosyl-L-homocysteine + Homovanillate (R03304, EC 2.1.1.6). Catalysed by catechol O-methyltransferase: LRTOMT, COMT.
* 3-Methoxy-4-hydroxyphenylacetaldehyde <=> Homovanillate. 3-Methoxy-4-hydroxyphenylacetaldehyde + NADP+ + H2O <=> Homovanillate + NADPH + H+ (R04889, EC 1.2.1.5). Catalysed by aldehyde dehydrogenase (NAD(P)+): ALDH3A1, ALDH3B1, 101005556.
* gamma-L-Glutamyl-L-cysteine <=> 5-Oxoproline + L-Cysteine (R02743, EC 4.3.2.9). Catalysed by gamma-glutamylcyclotransferase: GGCT (100999777).
* 5-Oxoproline <=> L-Glutamate. ATP + 5-Oxoproline + 2 H2O <=> ADP + Orthophosphate + L-Glutamate (R00251, EC 3.5.2.9). Catalysed by 5-oxoprolinase (ATP-hydrolysing): OPLAH (101020103).
* Propanoate <=> Propanoyl-CoA. ATP + Propanoate + CoA <=> AMP + Diphosphate + Propanoyl-CoA (R00925, EC 6.2.1.1, 6.2.1.17). Catalysed by acetyl-CoA synthetase: ACSS2, ACSS1; propionyl-CoA synthetase: ACSS3 (100997725).
* D-Tagatose 6-phosphate <=> D-Tagatose 1,6-bisphosphate. D-Tagatose 6-phosphate + ATP <=> D-Tagatose 1,6-bisphosphate + ADP (R03236, EC 2.7.1.11). Catalysed by 6-phosphofructokinase 1: PFKM, PFKP, PFKL.
* D-Tagatose 6-phosphate <=> D-Tagatose 1,6-bisphosphate. CTP + D-Tagatose 6-phosphate <=> CDP + D-Tagatose 1,6-bisphosphate (R03237, EC 2.7.1.11). Catalysed by 6-phosphofructokinase 1: PFKM, PFKP, PFKL.
* D-Tagatose 6-phosphate <=> D-Tagatose 1,6-bisphosphate. UTP + D-Tagatose 6-phosphate <=> UDP + D-Tagatose 1,6-bisphosphate (R03238, EC 2.7.1.11). Catalysed by 6-phosphofructokinase 1: PFKM, PFKP, PFKL.
* D-Tagatose 6-phosphate <=> D-Tagatose 1,6-bisphosphate. ITP + D-Tagatose 6-phosphate <=> IDP + D-Tagatose 1,6-bisphosphate (R03239, EC 2.7.1.11). Catalysed by 6-phosphofructokinase 1: PFKM, PFKP, PFKL.
* D-myo-Inositol 1,4,5-trisphosphate <=> 1D-myo-Inositol 1,4-bisphosphate. D-myo-Inositol 1,4,5-trisphosphate + H2O <=> 1D-myo-Inositol 1,4-bisphosphate + Orthophosphate (R03394, EC 3.1.3.56). Catalysed by inositol polyphosphate 5-phosphatase INPP5A: INPP5A; inositol polyphosphate 5-phosphatase INPP5J/K: INPP5K, INPP5J.
* 1D-myo-Inositol 1,4-bisphosphate <=> myo-Inositol 4-phosphate. 1D-myo-Inositol 1,4-bisphosphate + H2O <=> myo-Inositol 4-phosphate + Orthophosphate (R03393, EC 3.1.3.57). Catalysed by inositol polyphosphate 1-phosphatase: INPP1.
* myo-Inositol 4-phosphate <=> myo-Inositol. myo-Inositol 4-phosphate + H2O <=> myo-Inositol + Orthophosphate (R01186, EC 3.1.3.25). Catalysed by myo-inositol-1(or 4)-monophosphatase: IMPA1, IMPA2.
* D-myo-Inositol 1,4,5-trisphosphate <=> 1D-myo-Inositol 1,3,4,5-tetrakisphosphate. 1D-myo-Inositol 1,3,4,5-tetrakisphosphate + H2O <=> D-myo-Inositol 1,4,5-trisphosphate + Orthophosphate (R03434, EC 3.1.3.62). Catalysed by multiple inositol-polyphosphate phosphatase / 2,3-bisphosphoglycerate 3-phosphatase: MINPP1.
* 1D-myo-Inositol 1,3,4,5-tetrakisphosphate <=> 1D-myo-Inositol 1,3,4-trisphosphate. ATP + 1D-myo-Inositol 1,3,4-trisphosphate <=> ADP + 1D-myo-Inositol 1,3,4,5-tetrakisphosphate (R03428, EC 2.7.1.159). Catalysed by inositol-1,3,4-trisphosphate 5/6-kinase / inositol-tetrakisphosphate 1-kinase: ITPK1.
* D-myo-Inositol 1,4,5-trisphosphate <=> 1D-myo-Inositol 1,4,5,6-tetrakisphosphate. ATP + D-myo-Inositol 1,4,5-trisphosphate <=> ADP + 1D-myo-Inositol 1,4,5,6-tetrakisphosphate (R05800, EC 2.7.1.151). Catalysed by inositol-polyphosphate multikinase: IPMK.
* 1D-myo-Inositol 1,4,5,6-tetrakisphosphate <=> 1D-myo-Inositol 1,3,4,5,6-pentakisphosphate. ATP + 1D-myo-Inositol 1,4,5,6-tetrakisphosphate <=> ADP + 1D-myo-Inositol 1,3,4,5,6-pentakisphosphate (R05801, EC 2.7.1.151). Catalysed by inositol-polyphosphate multikinase: IPMK.
* Putrescine <=> 4-Aminobutyraldehyde. Putrescine + Oxygen + H2O <=> 4-Aminobutyraldehyde + Ammonia + Hydrogen peroxide (R01151, EC 1.4.3.22). Catalysed by diamine oxidase: AOC1.
* 4-Aminobutyraldehyde <=> 4-Aminobutanoate. 4-Aminobutyraldehyde + NADP+ + H2O <=> 4-Aminobutanoate + NADPH + H+ (R01986, EC 1.2.1.3). Catalysed by aldehyde dehydrogenase (NAD+): ALDH1B1, ALDH3A2, ALDH2; aldehyde dehydrogenase family 9 member A1: 101016128, ALDH9A1; aldehyde dehydrogenase family 7 member A1: ALDH7A1.
* 4-Aminobutyraldehyde <=> 4-Aminobutanoate. 4-Aminobutyraldehyde + NAD+ + H2O <=> 4-Aminobutanoate + NADH + H+ (R02549, EC 1.2.1.3). Catalysed by aldehyde dehydrogenase (NAD+): ALDH1B1, ALDH3A2, ALDH2; aldehyde dehydrogenase family 9 member A1: 101016128, ALDH9A1; aldehyde dehydrogenase family 7 member A1: ALDH7A1.
* N-Methylputrescine <=> 1-Methylpyrrolinium. N-Methylputrescine + Oxygen + H+ <=> 1-Methylpyrrolinium + Hydrogen peroxide + Ammonia (R04027, EC 1.4.3.21). Catalysed by primary-amine oxidase: AOC2, 101019829, 101020181.
* Putrescine <=> N-Acetylputrescine. Acetyl-CoA + Putrescine <=> CoA + N-Acetylputrescine (R01154, EC 2.3.1.57). Catalysed by diamine N-acetyltransferase: SAT1 (101002593), SAT2 (101005116).
* Spermidine <=> Spermine. S-Adenosylmethioninamine + Spermidine <=> 5'-Methylthioadenosine + Spermine (R02869, EC 2.5.1.22). Catalysed by spermine synthase: SMS (100998733).
* 5-Hydroxy-L-tryptophan <=> 5-Hydroxy-N-formylkynurenine. 5-Hydroxy-L-tryptophan + Oxygen <=> 5-Hydroxy-N-formylkynurenine (R02702, EC 1.13.11.52). Catalysed by indoleamine 2,3-dioxygenase: IDO1, IDO2.
* 5-Hydroxy-N-formylkynurenine <=> 5-Hydroxykynurenine. 5-Hydroxy-N-formylkynurenine + H2O <=> 5-Hydroxykynurenine + Formate (R04911, EC 3.5.1.9). Catalysed by arylformamidase: AFMID.
* L-Noradrenaline <=> 3,4-Dihydroxymandelaldehyde. L-Noradrenaline + H2O + Oxygen <=> 3,4-Dihydroxymandelaldehyde + Ammonia + Hydrogen peroxide (R02532, EC 1.4.3.4). Catalysed by monoamine oxidase: 100998752, MAOB.
* 3,4-Dihydroxymandelaldehyde <=> L-Adrenaline. L-Adrenaline + H2O + Oxygen <=> 3,4-Dihydroxymandelaldehyde + Methylamine + Hydrogen peroxide (R02919, EC 1.4.3.4). Catalysed by monoamine oxidase: 100998752, MAOB.
* L-Adrenaline <=> L-Metanephrine. S-Adenosyl-L-methionine + L-Adrenaline <=> S-Adenosyl-L-homocysteine + L-Metanephrine (R02920, EC 2.1.1.6). Catalysed by catechol O-methyltransferase: LRTOMT, COMT.
* L-Metanephrine <=> 3-Methoxy-4-hydroxyphenylglycolaldehyde. L-Metanephrine + H2O + Oxygen <=> 3-Methoxy-4-hydroxyphenylglycolaldehyde + Hydrogen peroxide + Methylamine (R04894, EC 1.4.3.4). Catalysed by monoamine oxidase: 100998752, MAOB.
* 3-Methoxy-4-hydroxyphenylglycolaldehyde <=> 3-Methoxy-4-hydroxymandelate. 3-Methoxy-4-hydroxyphenylglycolaldehyde + NAD+ + H2O <=> 3-Methoxy-4-hydroxymandelate + NADH + H+ (R04891, EC 1.2.1.5). Catalysed by aldehyde dehydrogenase (NAD(P)+): ALDH3A1, ALDH3B1, 101005556.
* 3-Methoxy-4-hydroxyphenylglycolaldehyde <=> 3-Methoxy-4-hydroxymandelate. 3-Methoxy-4-hydroxyphenylglycolaldehyde + NADP+ + H2O <=> 3-Methoxy-4-hydroxymandelate + NADPH + H+ (R04892, EC 1.2.1.5). Catalysed by aldehyde dehydrogenase (NAD(P)+): ALDH3A1, ALDH3B1, 101005556.
* 3,4-Dihydroxymandelaldehyde <=> 3,4-Dihydroxyphenylethyleneglycol. 3,4-Dihydroxyphenylethyleneglycol + NAD+ <=> 3,4-Dihydroxymandelaldehyde + NADH + H+ (R04880, EC 1.1.1.1). Catalysed by S-(hydroxymethyl)glutathione dehydrogenase / alcohol dehydrogenase: ADH5; alcohol dehydrogenase 1/7: 101017122, 101017481, ADH7, 110743301; alcohol dehydrogenase 6: ADH6; alcohol dehydrogenase 4: ADH4.
* 3,4-Dihydroxyphenylethyleneglycol <=> 3-Methoxy-4-hydroxyphenylethyleneglycol. S-Adenosyl-L-methionine + 3,4-Dihydroxyphenylethyleneglycol <=> S-Adenosyl-L-homocysteine + 3-Methoxy-4-hydroxyphenylethyleneglycol (R04881, EC 2.1.1.6). Catalysed by catechol O-methyltransferase: LRTOMT, COMT.
* 3,4-Dihydroxymandelaldehyde <=> 3,4-Dihydroxymandelate. 3,4-Dihydroxymandelaldehyde + NAD+ + H2O <=> 3,4-Dihydroxymandelate + NADH + H+ (R04882, EC 1.2.1.5). Catalysed by aldehyde dehydrogenase (NAD(P)+): ALDH3A1, ALDH3B1, 101005556.
* 3,4-Dihydroxymandelate <=> 3-Methoxy-4-hydroxymandelate. S-Adenosyl-L-methionine + 3,4-Dihydroxymandelate <=> S-Adenosyl-L-homocysteine + 3-Methoxy-4-hydroxymandelate (R04887, EC 2.1.1.6). Catalysed by catechol O-methyltransferase: LRTOMT, COMT.
* 3,4-Dihydroxymandelaldehyde <=> 3,4-Dihydroxymandelate. 3,4-Dihydroxymandelaldehyde + NADP+ + H2O <=> 3,4-Dihydroxymandelate + NADPH + H+ (R04883, EC 1.2.1.5). Catalysed by aldehyde dehydrogenase (NAD(P)+): ALDH3A1, ALDH3B1, 101005556.
* L-Noradrenaline <=> L-Normetanephrine. S-Adenosyl-L-methionine + L-Noradrenaline <=> S-Adenosyl-L-homocysteine + L-Normetanephrine (R02534, EC 2.1.1.6). Catalysed by catechol O-methyltransferase: LRTOMT, COMT.
* L-Normetanephrine <=> 3-Methoxy-4-hydroxyphenylglycolaldehyde. L-Normetanephrine + H2O + Oxygen <=> 3-Methoxy-4-hydroxyphenylglycolaldehyde + Ammonia + Hydrogen peroxide (R04893, EC 1.4.3.4). Catalysed by monoamine oxidase: 100998752, MAOB.
* L-Glutamate 5-semialdehyde <=> L-Glutamate. L-Glutamate 5-semialdehyde + NAD+ + H2O <=> L-Glutamate + NADH + H+ (R00245, EC 1.2.1.88). Catalysed by 1-pyrroline-5-carboxylate dehydrogenase: ALDH4A1.
* 3'-Phosphoadenylyl sulfate <=> Adenylyl sulfate. 3'-Phosphoadenylyl sulfate + H2O <=> Adenylyl sulfate + Orthophosphate (R00508, EC 3.1.3.7). Catalysed by 3'(2'), 5'-bisphosphate nucleotidase: BPNT1 (101007025); Golgi-resident PAP phosphatase: BPNT2 (101000052).
* D-Galactose <=> Galactitol. D-Galactose + NADH + H+ <=> Galactitol + NAD+ (R01093, EC 1.1.1.21). Catalysed by aldehyde reductase: AKR1B1, AKR1B10.
* D-Galactose <=> Galactitol. D-Galactose + NADPH + H+ <=> Galactitol + NADP+ (R01095, EC 1.1.1.21). Catalysed by aldehyde reductase: AKR1B1, AKR1B10.
* UDP-alpha-D-galactose <=> Lactose. UDP-alpha-D-galactose + D-Glucose <=> UDP + Lactose (R00503, EC 2.4.1.22). Catalysed by alpha-lactalbumin: LALBA (101007707); beta-1,4-galactosyltransferase 1: B4GALT1; beta-1,4-galactosyltransferase 2: B4GALT2.
* Lactose <=> alpha-D-Glucose + D-Galactose. Lactose + H2O <=> alpha-D-Glucose + D-Galactose (R01678, EC 3.2.1.108, 3.2.1.23). Catalysed by lactase-phlorizin hydrolase: LCT (101022382); beta-galactosidase: GLB1.
* Raffinose <=> Sucrose. Raffinose + H2O <=> D-Galactose + Sucrose (R01103, EC 3.2.1.22). Catalysed by alpha-galactosidase: GLA (101006544).
* Melibiose <=> D-Glucose. Melibiose + H2O <=> D-Galactose + D-Glucose (R01101, EC 3.2.1.22). Catalysed by alpha-galactosidase: GLA.
